Metabolic pathways - Mycolicibacterium aurum (part 2 of 10)
KEGG pathway mauu01100
Organism: Mycolicibacterium aurum (Prokaryotes > Bacteria > Actinomycetota > Mycolicibacterium)
Derived from the reference map by orthology, which does not show that the pathway is active here.

## De novo purine biosynthesis, PRPP + glutamine => IMP (module M00048, complete in this genome)
Step 7: 5-Carboxyamino-1-(5-phospho-D-ribosyl)imidazole <=> 1-(5-Phospho-D-ribosyl)-5-amino-4-imidazolecarboxylate (R07405, EC 5.4.99.18). Catalysed by 5-(carboxyamino)imidazole ribonucleotide mutase: purE (NCTC10437_01419).
Step 8: 1-(5-Phospho-D-ribosyl)-5-amino-4-imidazolecarboxylate <=> 1-(5'-Phosphoribosyl)-5-amino-4-(N-succinocarboxamide)-imidazole. ATP + 1-(5-Phospho-D-ribosyl)-5-amino-4-imidazolecarboxylate + L-Aspartate <=> ADP + Orthophosphate + 1-(5'-Phosphoribosyl)-5-amino-4-(N-succinocarboxamide)-imidazole (R04591, EC 6.3.2.6). Catalysed by phosphoribosylaminoimidazole-succinocarboxamide synthase: purC (NCTC10437_04897).
Step 9: 1-(5'-Phosphoribosyl)-5-amino-4-(N-succinocarboxamide)-imidazole <=> 1-(5'-Phosphoribosyl)-5-amino-4-imidazolecarboxamide. 1-(5'-Phosphoribosyl)-5-amino-4-(N-succinocarboxamide)-imidazole <=> Fumarate + 1-(5'-Phosphoribosyl)-5-amino-4-imidazolecarboxamide (R04559, EC 4.3.2.2). Catalysed by adenylosuccinate lyase: purB (NCTC10437_04902).
Step 10: 1-(5'-Phosphoribosyl)-5-amino-4-imidazolecarboxamide <=> 1-(5'-Phosphoribosyl)-5-formamido-4-imidazolecarboxamide. 10-Formyltetrahydrofolate + 1-(5'-Phosphoribosyl)-5-amino-4-imidazolecarboxamide <=> Tetrahydrofolate + 1-(5'-Phosphoribosyl)-5-formamido-4-imidazolecarboxamide (R04560, EC 2.1.2.3). Catalysed by phosphoribosylaminoimidazolecarboxamide formyltransferase / IMP cyclohydrolase: purH (NCTC10437_04573).
Step 11: 1-(5'-Phosphoribosyl)-5-formamido-4-imidazolecarboxamide <=> IMP. IMP + H2O <=> 1-(5'-Phosphoribosyl)-5-formamido-4-imidazolecarboxamide (R01127, EC 3.5.4.10). Catalysed by phosphoribosylaminoimidazolecarboxamide formyltransferase / IMP cyclohydrolase: purH.

## Pentose phosphate pathway (Pentose phosphate cycle) (module M00004, complete in this genome)
Step 1: beta-D-Glucose 6-phosphate <=> D-Glucono-1,5-lactone 6-phosphate. beta-D-Glucose 6-phosphate + NADP+ <=> D-Glucono-1,5-lactone 6-phosphate + NADPH + H+ (R02736, EC 1.1.1.363, 1.1.1.49). Catalysed by glucose-6-phosphate 1-dehydrogenase: zwf_1 (NCTC10437_00463), zwf_2 (NCTC10437_01948), zwf_3 (NCTC10437_02551). Alternatively: beta-D-Glucose 6-phosphate + NAD+ <=> D-Glucono-1,5-lactone 6-phosphate + NADH + H+ (R10907, EC 1.1.1.363). Catalysed by glucose-6-phosphate 1-dehydrogenase: zwf_1, zwf_2, zwf_3.
Step 2: D-Glucono-1,5-lactone 6-phosphate <=> 6-Phospho-D-gluconate. D-Glucono-1,5-lactone 6-phosphate + H2O <=> 6-Phospho-D-gluconate (R02035, EC 3.1.1.31). Catalysed by 6-phosphogluconolactonase: pgl (NCTC10437_02549).
Step 3: 6-Phospho-D-gluconate <=> D-Ribulose 5-phosphate. 6-Phospho-D-gluconate + NADP+ <=> D-Ribulose 5-phosphate + CO2 + NADPH + H+ (R01528, EC 1.1.1.44). Catalysed by 6-phosphogluconate dehydrogenase: yqjI_1 (NCTC10437_00003), yqjI_2 (NCTC10437_02987). Alternatively: 6-Phospho-D-gluconate + NAD+ <=> D-Ribulose 5-phosphate + CO2 + NADH + H+ (R10221, EC 1.1.1.343). Catalysed by 6-phosphogluconate dehydrogenase: yqjI_1, yqjI_2.
Step 4: D-Ribulose 5-phosphate <=> D-Xylulose 5-phosphate (R01529, EC 5.1.3.1). Catalysed by ribulose-phosphate 3-epimerase: rpe (NCTC10437_02521).
Step 5: From the product of step 3: D-Ribulose 5-phosphate <=> D-Ribose 5-phosphate. D-Ribose 5-phosphate <=> D-Ribulose 5-phosphate (R01056, EC 5.3.1.6). Catalysed by ribose 5-phosphate isomerase B: rpiB_1 (NCTC10437_03800), rpiB_2 (NCTC10437_04725), rpiB_3 (NCTC10437_05454).
Step 6: D-Ribose 5-phosphate + D-Xylulose 5-phosphate <=> Sedoheptulose 7-phosphate + D-Glyceraldehyde 3-phosphate. Sedoheptulose 7-phosphate + D-Glyceraldehyde 3-phosphate <=> D-Ribose 5-phosphate + D-Xylulose 5-phosphate (R01641, EC 2.2.1.1). Catalysed by transketolase: dxs_1 (NCTC10437_01589), tkt_1 (NCTC10437_01590), tkt_2 (NCTC10437_02553).
Step 7: Sedoheptulose 7-phosphate + D-Glyceraldehyde 3-phosphate <=> D-Erythrose 4-phosphate + D-Fructose 6-phosphate (R08575, EC 2.2.1.2). Catalysed by transaldolase: tal (NCTC10437_02552).
Step 8: D-Erythrose 4-phosphate + D-Xylulose 5-phosphate <=> D-Fructose 6-phosphate + D-Glyceraldehyde 3-phosphate. D-Fructose 6-phosphate + D-Glyceraldehyde 3-phosphate <=> D-Erythrose 4-phosphate + D-Xylulose 5-phosphate (R01067, EC 2.2.1.1). Catalysed by transketolase: dxs_1, tkt_1, tkt_2.
Step 9: D-Fructose 6-phosphate <=> alpha-D-Glucose 6-phosphate. alpha-D-Glucose 6-phosphate <=> D-Fructose 6-phosphate (R13199, EC 5.3.1.9). Catalysed by glucose-6-phosphate isomerase: pgi (NCTC10437_04594).
Step 10: alpha-D-Glucose 6-phosphate <=> beta-D-Glucose 6-phosphate (R02739, EC 5.3.1.9). Catalysed by glucose-6-phosphate isomerase: pgi.

## Valine/isoleucine biosynthesis, pyruvate => valine / 2-oxobutanoate => isoleucine (module M00019, complete in this genome)
Step 1: Pyruvate <=> (S)-2-Acetolactate. (S)-2-Acetolactate + CO2 <=> 2 Pyruvate (R00226, EC 2.2.1.6). Catalysed by acetolactate synthase I/II/III large subunit: ilvB (NCTC10437_00161), ilvB1 (NCTC10437_01973), budB (NCTC10437_02197), oxc (NCTC10437_04671), mdlC_2 (NCTC10437_04975); acetolactate synthase I/III small subunit: ilvH (NCTC10437_01974).
Step 2: (S)-2-Acetolactate <=> 3-Hydroxy-3-methyl-2-oxobutanoic acid (R05071, EC 1.1.1.86). Catalysed by ketol-acid reductoisomerase: ilvC (NCTC10437_01975).
Step 3: 3-Hydroxy-3-methyl-2-oxobutanoic acid => (R)-2,3-Dihydroxy-3-methylbutanoate. (R)-2,3-Dihydroxy-3-methylbutanoate + NADP+ <=> 3-Hydroxy-3-methyl-2-oxobutanoic acid + NADPH + H+ (R04440, EC 1.1.1.86). Catalysed by ketol-acid reductoisomerase: ilvC.
- Alternative to steps 2-3: (S)-2-Acetolactate => (R)-2,3-Dihydroxy-3-methylbutanoate. (R)-2,3-Dihydroxy-3-methylbutanoate + NADP+ <=> (S)-2-Acetolactate + NADPH + H+ (R04439, EC 1.1.1.86). Catalysed by ketol-acid reductoisomerase: ilvC.
Step 4: (R)-2,3-Dihydroxy-3-methylbutanoate <=> 3-Methyl-2-oxobutanoic acid. (R)-2,3-Dihydroxy-3-methylbutanoate <=> 3-Methyl-2-oxobutanoic acid + H2O (R04441, EC 4.2.1.9). Catalysed by dihydroxy-acid dehydratase: ilvD_1 (NCTC10437_00189).
Step 5: 3-Methyl-2-oxobutanoic acid <=> L-Valine. L-Valine + 2-Oxoglutarate <=> 3-Methyl-2-oxobutanoic acid + L-Glutamate (R01214, EC 2.6.1.42). Catalysed by branched-chain amino acid aminotransferase: ilvE_1 (NCTC10437_03459), ilvE_2 (NCTC10437_04246).
Step 6: New starting compound: 2-Oxobutanoate <=> (S)-2-Aceto-2-hydroxybutanoate. Pyruvate + 2-Oxobutanoate <=> (S)-2-Aceto-2-hydroxybutanoate + CO2 (R08648, EC 2.2.1.6). Catalysed by acetolactate synthase I/II/III large subunit: ilvB, ilvB1, budB, oxc, mdlC_2; acetolactate synthase I/III small subunit: ilvH.
Step 7: (S)-2-Aceto-2-hydroxybutanoate <=> (R)-3-Hydroxy-3-methyl-2-oxopentanoate (R05069, EC 1.1.1.86). Catalysed by ketol-acid reductoisomerase: ilvC.
Step 8: (R)-3-Hydroxy-3-methyl-2-oxopentanoate => (R)-2,3-Dihydroxy-3-methylpentanoate. (R)-2,3-Dihydroxy-3-methylpentanoate + NADP+ <=> (R)-3-Hydroxy-3-methyl-2-oxopentanoate + NADPH + H+ (R05068, EC 1.1.1.86). Catalysed by ketol-acid reductoisomerase: ilvC.
Step 9: (R)-2,3-Dihydroxy-3-methylpentanoate <=> (S)-3-Methyl-2-oxopentanoic acid. (R)-2,3-Dihydroxy-3-methylpentanoate <=> (S)-3-Methyl-2-oxopentanoic acid + H2O (R05070, EC 4.2.1.9). Catalysed by dihydroxy-acid dehydratase: ilvD_1.
Step 10: (S)-3-Methyl-2-oxopentanoic acid <=> L-Isoleucine. L-Isoleucine + 2-Oxoglutarate <=> (S)-3-Methyl-2-oxopentanoic acid + L-Glutamate (R02199, EC 2.6.1.42). Catalysed by branched-chain amino acid aminotransferase: ilvE_1, ilvE_2.

## Glycolysis (Embden-Meyerhof pathway), glucose => pyruvate (module M00001, complete in this genome)
Step 1: alpha-D-Glucose <=> alpha-D-Glucose 6-phosphate. ATP + alpha-D-Glucose <=> ADP + alpha-D-Glucose 6-phosphate (R01786, EC 2.7.1.2). Catalysed by glucokinase: nanK (NCTC10437_01034). Alternatively: Polyphosphate + alpha-D-Glucose <=> Polyphosphate + alpha-D-Glucose 6-phosphate (R02189, EC 2.7.1.63). Catalysed by polyphosphate glucokinase: ppgK (NCTC10437_02285).
Step 2: alpha-D-Glucose 6-phosphate <=> D-Fructose 6-phosphate. Reaction R13199 (pgi), as in step 9 of module M00004.
Step 3: D-Fructose 6-phosphate <=> D-Fructose 1,6-bisphosphate. ATP + D-Fructose 6-phosphate <=> ADP + D-Fructose 1,6-bisphosphate (R00756, EC 2.7.1.11). Catalysed by 6-phosphofructokinase 2: pfkB_2 (NCTC10437_03569); ATP-dependent phosphofructokinase / diphosphate-dependent phosphofructokinase: pfkA (NCTC10437_01967).
Step 4: D-Fructose 1,6-bisphosphate <=> Glycerone phosphate + D-Glyceraldehyde 3-phosphate (R01068, EC 4.1.2.13). Catalysed by fructose-bisphosphate aldolase, class I: fda (NCTC10437_03193); fructose-bisphosphate aldolase, class II: fba_1 (NCTC10437_00504), fba_2 (NCTC10437_01369), fba_3 (NCTC10437_05665).
Step 5: Glycerone phosphate <=> D-Glyceraldehyde 3-phosphate. D-Glyceraldehyde 3-phosphate <=> Glycerone phosphate (R01015, EC 5.3.1.1). Catalysed by triosephosphate isomerase (TIM): tpiA_1 (NCTC10437_02542).
Step 6: D-Glyceraldehyde 3-phosphate <=> 3-Phospho-D-glyceroyl phosphate. D-Glyceraldehyde 3-phosphate + Orthophosphate + NAD+ <=> 3-Phospho-D-glyceroyl phosphate + NADH + H+ (R01061, EC 1.2.1.12). Catalysed by glyceraldehyde 3-phosphate dehydrogenase (phosphorylating): gapA (NCTC10437_02540).
Step 7: 3-Phospho-D-glyceroyl phosphate <=> 3-Phospho-D-glycerate. ATP + 3-Phospho-D-glycerate <=> ADP + 3-Phospho-D-glyceroyl phosphate (R01512, EC 2.7.2.3). Catalysed by phosphoglycerate kinase: pgk (NCTC10437_02541).
Step 8: 3-Phospho-D-glycerate <=> 2-Phospho-D-glycerate. 2-Phospho-D-glycerate <=> 3-Phospho-D-glycerate (R01518, EC 5.4.2.11). Catalysed by 2,3-bisphosphoglycerate-dependent phosphoglycerate mutase: gpmA (NCTC10437_00688).
Step 9: 2-Phospho-D-glycerate <=> Phosphoenolpyruvate. 2-Phospho-D-glycerate <=> Phosphoenolpyruvate + H2O (R00658, EC 4.2.1.11). Catalysed by enolase 1/2/3: eno (NCTC10437_04492).
Step 10: Phosphoenolpyruvate <=> Pyruvate. ATP + Pyruvate <=> ADP + Phosphoenolpyruvate (R00200, EC 2.7.1.40). Catalysed by pyruvate kinase: pyk (NCTC10437_02671).

## Histidine biosynthesis, PRPP => histidine (module M00026, complete in this genome)
Step 1: 5-Phospho-alpha-D-ribose 1-diphosphate <=> 1-(5-Phospho-D-ribosyl)-ATP. 1-(5-Phospho-D-ribosyl)-ATP + Diphosphate <=> ATP + 5-Phospho-alpha-D-ribose 1-diphosphate (R01071, EC 2.4.2.17). Catalysed by ATP phosphoribosyltransferase: hisG (NCTC10437_03354).
Step 2: 1-(5-Phospho-D-ribosyl)-ATP <=> Phosphoribosyl-AMP. 1-(5-Phospho-D-ribosyl)-ATP + H2O <=> Phosphoribosyl-AMP + Diphosphate (R04035, EC 3.6.1.31). Catalysed by phosphoribosyl-ATP pyrophosphohydrolase: hisE (NCTC10437_03355).
Step 3: Phosphoribosyl-AMP <=> 5-(5-Phospho-D-ribosylaminoformimino)-1-(5-phosphoribosyl)-imidazole-4-carboxamide. Phosphoribosyl-AMP + H2O <=> 5-(5-Phospho-D-ribosylaminoformimino)-1-(5-phosphoribosyl)-imidazole-4-carboxamide (R04037, EC 3.5.4.19). Catalysed by phosphoribosyl-AMP cyclohydrolase: hisI (NCTC10437_02657).
Step 4: 5-(5-Phospho-D-ribosylaminoformimino)-1-(5-phosphoribosyl)-imidazole-4-carboxamide <=> N-(5'-Phospho-D-1'-ribulosylformimino)-5-amino-1-(5''-phospho-D-ribosyl)-4-imidazolecarboxamide (R04640, EC 5.3.1.16). Catalysed by phosphoribosyl isomerase A: priA_2 (NCTC10437_02654).
Step 5: N-(5'-Phospho-D-1'-ribulosylformimino)-5-amino-1-(5''-phospho-D-ribosyl)-4-imidazolecarboxamide <=> D-erythro-1-(Imidazol-4-yl)glycerol 3-phosphate. N-(5'-Phospho-D-1'-ribulosylformimino)-5-amino-1-(5''-phospho-D-ribosyl)-4-imidazolecarboxamide + L-Glutamine <=> D-erythro-1-(Imidazol-4-yl)glycerol 3-phosphate + 1-(5'-Phosphoribosyl)-5-amino-4-imidazolecarboxamide + L-Glutamate (R04558, EC 4.3.2.10). Catalysed by imidazole glycerol-phosphate synthase subunit HisF: hisF (NCTC10437_02656); imidazole glycerol-phosphate synthase subunit HisH: hisH (NCTC10437_02653).
Step 6: D-erythro-1-(Imidazol-4-yl)glycerol 3-phosphate <=> 3-(Imidazol-4-yl)-2-oxopropyl phosphate. D-erythro-1-(Imidazol-4-yl)glycerol 3-phosphate <=> 3-(Imidazol-4-yl)-2-oxopropyl phosphate + H2O (R03457, EC 4.2.1.19). Catalysed by imidazoleglycerol-phosphate dehydratase: hisB (NCTC10437_02652).
Step 7: 3-(Imidazol-4-yl)-2-oxopropyl phosphate <=> L-Histidinol phosphate. L-Histidinol phosphate + 2-Oxoglutarate <=> 3-(Imidazol-4-yl)-2-oxopropyl phosphate + L-Glutamate (R03243, EC 2.6.1.9). Catalysed by histidinol-phosphate aminotransferase: hisC (NCTC10437_02651), pat (NCTC10437_05368).
Step 8: L-Histidinol phosphate <=> L-Histidinol. L-Histidinol phosphate + H2O <=> L-Histidinol + Orthophosphate (R03013, EC 3.1.3.15). Catalysed by histidinol-phosphatase (PHP family): NCTC10437_03231; histidinol-phosphatase: hisN (NCTC10437_01716).
Step 9: L-Histidinol <=> L-Histidinal. L-Histidinol + NAD+ <=> L-Histidinal + NADH + H+ (R03012, EC 1.1.1.23). Catalysed by histidinol dehydrogenase: hisD (NCTC10437_02650).
Step 10: L-Histidinal <=> L-Histidine. L-Histidinal + H2O + NAD+ <=> L-Histidine + NADH + H+ (R01163, EC 1.1.1.23). Catalysed by histidinol dehydrogenase: hisD.

## Lysine biosynthesis, succinyl-DAP pathway, aspartate => lysine (module M00016, complete in this genome)
Step 1: L-Aspartate <=> 4-Phospho-L-aspartate. ATP + L-Aspartate <=> ADP + 4-Phospho-L-aspartate (R00480, EC 2.7.2.4). Catalysed by aspartate kinase: lysC (NCTC10437_05246).
Step 2: 4-Phospho-L-aspartate <=> L-Aspartate 4-semialdehyde. L-Aspartate 4-semialdehyde + Orthophosphate + NADP+ <=> 4-Phospho-L-aspartate + NADPH + H+ (R02291, EC 1.2.1.11). Catalysed by aspartate-semialdehyde dehydrogenase: asd (NCTC10437_05245).
Step 3: L-Aspartate 4-semialdehyde <=> (2S,4S)-4-Hydroxy-2,3,4,5-tetrahydrodipicolinate. L-Aspartate 4-semialdehyde + Pyruvate <=> (2S,4S)-4-Hydroxy-2,3,4,5-tetrahydrodipicolinate + H2O (R10147, EC 4.3.3.7). Catalysed by 4-hydroxy-tetrahydrodipicolinate synthase: dapA_2 (NCTC10437_02226).
Step 4: (2S,4S)-4-Hydroxy-2,3,4,5-tetrahydrodipicolinate <=> 2,3,4,5-Tetrahydrodipicolinate. 2,3,4,5-Tetrahydrodipicolinate + NAD+ + H2O <=> (2S,4S)-4-Hydroxy-2,3,4,5-tetrahydrodipicolinate + NADH + H+ (R04198, EC 1.17.1.8). Catalysed by 4-hydroxy-tetrahydrodipicolinate reductase: dapB (NCTC10437_02214), NCTC10437_03540. Alternatively: 2,3,4,5-Tetrahydrodipicolinate + NADP+ + H2O <=> (2S,4S)-4-Hydroxy-2,3,4,5-tetrahydrodipicolinate + NADPH + H+ (R04199, EC 1.17.1.8). Catalysed by 4-hydroxy-tetrahydrodipicolinate reductase: dapB, NCTC10437_03540.
Step 5: 2,3,4,5-Tetrahydrodipicolinate <=> N-Succinyl-2-L-amino-6-oxoheptanedioate. Succinyl-CoA + 2,3,4,5-Tetrahydrodipicolinate + H2O <=> CoA + N-Succinyl-2-L-amino-6-oxoheptanedioate (R04365, EC 2.3.1.117). Catalysed by 2,3,4,5-tetrahydropyridine-2,6-dicarboxylate N-succinyltransferase: dapD (NCTC10437_04249).
Step 6: N-Succinyl-2-L-amino-6-oxoheptanedioate <=> N-Succinyl-LL-2,6-diaminoheptanedioate. N-Succinyl-LL-2,6-diaminoheptanedioate + 2-Oxoglutarate <=> N-Succinyl-2-L-amino-6-oxoheptanedioate + L-Glutamate (R04475, EC 2.6.1.17). Catalysed by acetylornithine/N-succinyldiaminopimelate aminotransferase: argD (NCTC10437_03159); N-succinyldiaminopimelate aminotransferase: dapC (NCTC10437_04821).
Step 7: N-Succinyl-LL-2,6-diaminoheptanedioate <=> LL-2,6-Diaminoheptanedioate. N-Succinyl-LL-2,6-diaminoheptanedioate + H2O <=> Succinate + LL-2,6-Diaminoheptanedioate (R02734, EC 3.5.1.18). Catalysed by succinyl-diaminopimelate desuccinylase: argE (NCTC10437_00933), dapE_1 (NCTC10437_02784), dapE_4 (NCTC10437_04245).
Step 8: LL-2,6-Diaminoheptanedioate <=> meso-2,6-Diaminoheptanedioate (R02735, EC 5.1.1.7). Catalysed by diaminopimelate epimerase: dapF (NCTC10437_02258).
Step 9: meso-2,6-Diaminoheptanedioate <=> L-Lysine. meso-2,6-Diaminoheptanedioate <=> L-Lysine + CO2 (R00451, EC 4.1.1.20). Catalysed by diaminopimelate decarboxylase: lysA (NCTC10437_04089).

## Cobalamin biosynthesis, cobyrinate a,c-diamide => cobalamin (module M00122, complete in this genome)
Step 1: Cob(II)yrinate a,c diamide <=> Adenosyl cobyrinate a,c diamide. 2 ATP + 2 Cob(II)yrinate a,c diamide + [Reduced NADPH---hemoprotein reductase] <=> 2 Triphosphate + 2 Adenosyl cobyrinate a,c diamide + [Oxidized NADPH---hemoprotein reductase] (R12184, EC 2.5.1.17). Catalysed by cob(I)alamin adenosyltransferase: NCTC10437_04065; cob(I)alamin adenosyltransferase: btuR (NCTC10437_02165).
Step 2: Adenosyl cobyrinate a,c diamide <=> Adenosyl cobyrinate hexaamide. Adenosyl cobyrinate a,c diamide + 4 L-Glutamine + 4 ATP + 4 H2O <=> Adenosyl cobyrinate hexaamide + 4 L-Glutamate + 4 Orthophosphate + 4 ADP (R05225, EC 6.3.5.10). Catalysed by adenosylcobyric acid synthase: cobQ (NCTC10437_00332).
Step 3: Adenosyl cobyrinate hexaamide <=> Adenosyl cobinamide. ATP + Adenosyl cobyrinate hexaamide + (R)-1-Aminopropan-2-ol <=> ADP + Orthophosphate + Adenosyl cobinamide (R07302, EC 6.3.1.10). Catalysed by adenosylcobinamide-phosphate synthase: cobD (NCTC10437_03500).
Step 4: Adenosyl cobinamide <=> Adenosyl cobinamide phosphate. Adenosyl cobinamide + ATP <=> Adenosyl cobinamide phosphate + ADP (R05221, EC 2.7.1.156). Catalysed by adenosylcobinamide kinase / adenosylcobinamide-phosphate guanylyltransferase: cobU (NCTC10437_00334). Alternatively: Adenosyl cobinamide + GTP <=> Adenosyl cobinamide phosphate + GDP (R06558, EC 2.7.1.156). Catalysed by adenosylcobinamide kinase / adenosylcobinamide-phosphate guanylyltransferase: cobU.
- Alternative to steps 3-4: Adenosyl cobyrinate hexaamide <=> Adenosyl cobinamide phosphate. Adenosyl cobyrinate hexaamide + D-1-Aminopropan-2-ol O-phosphate + ATP <=> Adenosyl cobinamide phosphate + ADP + Orthophosphate (R06529, EC 6.3.1.10). Catalysed by adenosylcobinamide-phosphate synthase: cobD.
Step 5: Adenosyl cobinamide phosphate <=> Adenosine-GDP-cobinamide. Adenosyl cobinamide phosphate + GTP <=> Adenosine-GDP-cobinamide + Diphosphate (R05222, EC 2.7.7.62). Catalysed by adenosylcobinamide kinase / adenosylcobinamide-phosphate guanylyltransferase: cobU.
Step 6: New starting compound: Dimethylbenzimidazole <=> N1-(5-Phospho-alpha-D-ribosyl)-5,6-dimethylbenzimidazole. Nicotinate D-ribonucleotide + Dimethylbenzimidazole <=> Nicotinate + N1-(5-Phospho-alpha-D-ribosyl)-5,6-dimethylbenzimidazole + H+ (R04148, EC 2.4.2.21). Catalysed by nicotinate-nucleotide--dimethylbenzimidazole phosphoribosyltransferase: cobT (NCTC10437_03457).
Step 7: N1-(5-Phospho-alpha-D-ribosyl)-5,6-dimethylbenzimidazole <=> alpha-Ribazole. N1-(5-Phospho-alpha-D-ribosyl)-5,6-dimethylbenzimidazole + H2O <=> alpha-Ribazole + Orthophosphate (R04594, EC 3.1.3.73). Catalysed by ribonuclease H / adenosylcobalamin/alpha-ribazole phosphatase: NCTC10437_03494.
Step 8: Adenosine-GDP-cobinamide + alpha-Ribazole <=> Cobamide coenzyme. Cobamide coenzyme + GMP <=> Adenosine-GDP-cobinamide + alpha-Ribazole (R05223, EC 2.7.8.26). Catalysed by adenosylcobinamide-GDP ribazoletransferase: cobS (NCTC10437_03458).

## Gluconeogenesis, oxaloacetate => fructose-6P (module M00003, complete in this genome)
Step 1: Oxaloacetate <=> Phosphoenolpyruvate. GTP + Oxaloacetate <=> GDP + Phosphoenolpyruvate + CO2 (R00431, EC 4.1.1.32). Catalysed by phosphoenolpyruvate carboxykinase (GTP): pckG (NCTC10437_00223). Alternatively: ITP + Oxaloacetate <=> IDP + Phosphoenolpyruvate + CO2 (R00726, EC 4.1.1.32). Catalysed by phosphoenolpyruvate carboxykinase (GTP): pckG.
Step 2: Phosphoenolpyruvate <=> 2-Phospho-D-glycerate. Reaction R00658 (eno), as in step 9 of module M00001.
Step 3: 2-Phospho-D-glycerate <=> 3-Phospho-D-glycerate. Reaction R01518 (gpmA), as in step 8 of module M00001.
Step 4: 3-Phospho-D-glycerate <=> 3-Phospho-D-glyceroyl phosphate. Reaction R01512 (pgk), as in step 7 of module M00001.
Step 5: 3-Phospho-D-glyceroyl phosphate <=> D-Glyceraldehyde 3-phosphate. Reaction R01061 (gapA), as in step 6 of module M00001.
Step 6: D-Glyceraldehyde 3-phosphate <=> Glycerone phosphate. Reaction R01015 (tpiA_1), as in step 5 of module M00001.
Step 7: Glycerone phosphate + D-Glyceraldehyde 3-phosphate <=> D-Fructose 1,6-bisphosphate. Reaction R01068 (fda, fba_1, fba_2, fba_3), as in step 4 of module M00001.
Step 8: D-Fructose 1,6-bisphosphate <=> D-Fructose 6-phosphate. D-Fructose 1,6-bisphosphate + H2O <=> D-Fructose 6-phosphate + Orthophosphate (R00762, EC 3.1.3.11). Catalysed by fructose-1,6-bisphosphatase II: glpX (NCTC10437_04375); fructose-bisphosphatase: NCTC10437_01494.

## C5 isoprenoid biosynthesis, non-mevalonate pathway (module M00096, complete in this genome)
Step 1: D-Glyceraldehyde 3-phosphate + Pyruvate <=> 1-Deoxy-D-xylulose 5-phosphate. Pyruvate + D-Glyceraldehyde 3-phosphate <=> 1-Deoxy-D-xylulose 5-phosphate + CO2 (R05636, EC 2.2.1.7). Catalysed by 1-deoxy-D-xylulose-5-phosphate synthase: dxs_2 (NCTC10437_02300).
Step 2: 1-Deoxy-D-xylulose 5-phosphate <=> 2-C-Methyl-D-erythritol 4-phosphate. 2-C-Methyl-D-erythritol 4-phosphate + NADP+ <=> 1-Deoxy-D-xylulose 5-phosphate + NADPH + H+ (R05688, EC 1.1.1.267). Catalysed by 1-deoxy-D-xylulose-5-phosphate reductoisomerase: dxr (NCTC10437_02117).
Step 3: 2-C-Methyl-D-erythritol 4-phosphate <=> 4-(Cytidine 5'-diphospho)-2-C-methyl-D-erythritol. 2-C-Methyl-D-erythritol 4-phosphate + CTP <=> 4-(Cytidine 5'-diphospho)-2-C-methyl-D-erythritol + Diphosphate (R05633, EC 2.7.7.60). Catalysed by 2-C-methyl-D-erythritol 4-phosphate cytidylyltransferase: ispD_1 (NCTC10437_03863), ispD_2 (NCTC10437_03864).
Step 4: 4-(Cytidine 5'-diphospho)-2-C-methyl-D-erythritol <=> 2-Phospho-4-(cytidine 5'-diphospho)-2-C-methyl-D-erythritol. 4-(Cytidine 5'-diphospho)-2-C-methyl-D-erythritol + ATP <=> 2-Phospho-4-(cytidine 5'-diphospho)-2-C-methyl-D-erythritol + ADP (R05634, EC 2.7.1.148). Catalysed by 4-diphosphocytidyl-2-C-methyl-D-erythritol kinase: ispE (NCTC10437_04519).
Step 5: 2-Phospho-4-(cytidine 5'-diphospho)-2-C-methyl-D-erythritol <=> 2-C-Methyl-D-erythritol 2,4-cyclodiphosphate. 2-Phospho-4-(cytidine 5'-diphospho)-2-C-methyl-D-erythritol <=> 2-C-Methyl-D-erythritol 2,4-cyclodiphosphate + CMP (R05637, EC 4.6.1.12). Catalysed by 2-C-methyl-D-erythritol 2,4-cyclodiphosphate synthase: ispF (NCTC10437_05099).
Step 6: 2-C-Methyl-D-erythritol 2,4-cyclodiphosphate <=> 1-Hydroxy-2-methyl-2-butenyl 4-diphosphate. 2-C-Methyl-D-erythritol 2,4-cyclodiphosphate + 2 Reduced ferredoxin <=> 1-Hydroxy-2-methyl-2-butenyl 4-diphosphate + H2O + 2 Oxidized ferredoxin (R08689, EC 1.17.7.1). Catalysed by (E)-4-hydroxy-3-methylbut-2-enyl-diphosphate synthase: ispG (NCTC10437_02119). Alternatively: 1-Hydroxy-2-methyl-2-butenyl 4-diphosphate + H2O + Oxidized flavodoxin <=> 2-C-Methyl-D-erythritol 2,4-cyclodiphosphate + Reduced flavodoxin (R10859, EC 1.17.7.3). Catalysed by (E)-4-hydroxy-3-methylbut-2-enyl-diphosphate synthase: ispG.
Step 7: 1-Hydroxy-2-methyl-2-butenyl 4-diphosphate <=> Isopentenyl diphosphate. 1-Hydroxy-2-methyl-2-butenyl 4-diphosphate + 2 Reduced ferredoxin + 2 H+ <=> Isopentenyl diphosphate + 2 Oxidized ferredoxin + H2O (R05884, EC 1.17.7.4). Catalysed by 4-hydroxy-3-methylbut-2-en-1-yl diphosphate reductase: ispH (NCTC10437_04358).
Step 8: Isopentenyl diphosphate <=> Dimethylallyl diphosphate (R01123, EC 5.3.3.2). Catalysed by isopentenyl-diphosphate Delta-isomerase: fni (NCTC10437_02021), idi (NCTC10437_04610).

## Heme biosynthesis, bacteria, glutamyl-tRNA => coproporphyrin III => heme (module M00926, complete in this genome)
Step 1: L-Glutamyl-tRNA(Glu) <=> (S)-4-Amino-5-oxopentanoate. L-Glutamyl-tRNA(Glu) + NADPH + H+ <=> (S)-4-Amino-5-oxopentanoate + tRNA(Glu) + NADP+ (R04109, EC 1.2.1.70). Catalysed by glutamyl-tRNA reductase: hemA (NCTC10437_00705).
Step 2: (S)-4-Amino-5-oxopentanoate <=> 5-Aminolevulinate. 5-Aminolevulinate <=> (S)-4-Amino-5-oxopentanoate (R02272, EC 5.4.3.8). Catalysed by glutamate-1-semialdehyde 2,1-aminomutase: hemL1 (NCTC10437_00561), hemL2 (NCTC10437_00721).
Step 3: 5-Aminolevulinate <=> Porphobilinogen. 2 5-Aminolevulinate <=> Porphobilinogen + 2 H2O (R00036, EC 4.2.1.24). Catalysed by porphobilinogen synthase: hemB (NCTC10437_00708).
Step 4: Porphobilinogen <=> Hydroxymethylbilane. 4 Porphobilinogen + H2O <=> Hydroxymethylbilane + 4 Ammonia (R00084, EC 2.5.1.61). Catalysed by hydroxymethylbilane synthase: hemC (NCTC10437_00706).
Step 5: Hydroxymethylbilane <=> Uroporphyrinogen III. Hydroxymethylbilane <=> Uroporphyrinogen III + H2O (R03165, EC 4.2.1.75). Catalysed by uroporphyrinogen-III synthase: NCTC10437_00294; uroporphyrinogen III methyltransferase / synthase: cysG_1 (NCTC10437_00707).
Step 6: Uroporphyrinogen III <=> Coproporphyrinogen III. Uroporphyrinogen III <=> Coproporphyrinogen III + 4 CO2 (R03197, EC 4.1.1.37). Catalysed by uroporphyrinogen decarboxylase: hemE (NCTC10437_02322).
Step 7: Coproporphyrinogen III <=> Coproporphyrin III. Coproporphyrinogen III + 3 Oxygen <=> Coproporphyrin III + 3 Hydrogen peroxide (R04178, EC 1.3.3.15). Catalysed by protoporphyrinogen/coproporphyrinogen III oxidase: hemY (NCTC10437_02323).
Step 8: Coproporphyrin III <=> Fe-coproporphyrin III. Fe-coproporphyrin III + 2 H+ <=> Coproporphyrin III + Fe2+ (R11329, EC 4.99.1.9). Catalysed by protoporphyrin/coproporphyrin ferrochelatase: hemH (NCTC10437_02606).
Step 9: Fe-coproporphyrin III <=> Heme. Fe-coproporphyrin III + 2 Hydrogen peroxide <=> Heme + 2 CO2 + 4 H2O (R11522, EC 1.3.98.5). Catalysed by hydrogen peroxide-dependent heme synthase: NCTC10437_02324.

## Deoxyribonucleotide biosynthesis, ADP/GDP/CDP/UDP => dATP/dGTP/dCTP/dUTP (module M00053, complete in this genome)
Step 1: ADP <=> dADP. dADP + Thioredoxin disulfide + H2O <=> Thioredoxin + ADP (R02017, EC 1.17.4.1). Catalysed by ribonucleoside-diphosphate reductase alpha chain: nrdE (NCTC10437_01897); ribonucleoside-diphosphate reductase beta chain: nrdF (NCTC10437_01910), NCTC10437_03350.
Step 2: dADP <=> dATP. ATP + dADP <=> ADP + dATP (R01137, EC 2.7.4.6). Catalysed by nucleoside-diphosphate kinase: ndkA (NCTC10437_03727).
Step 3: New starting compound: GDP <=> dGDP. dGDP + Thioredoxin disulfide + H2O <=> GDP + Thioredoxin (R02019, EC 1.17.4.1). Catalysed by ribonucleoside-diphosphate reductase alpha chain: nrdE; ribonucleoside-diphosphate reductase beta chain: nrdF, NCTC10437_03350.
Step 4: dGDP <=> dGTP. ATP + dGDP <=> ADP + dGTP (R01857, EC 2.7.4.6). Catalysed by nucleoside-diphosphate kinase: ndkA.
Step 5: New starting compound: CDP <=> dCDP. dCDP + Thioredoxin disulfide + H2O <=> Thioredoxin + CDP (R02024, EC 1.17.4.1). Catalysed by ribonucleoside-diphosphate reductase alpha chain: nrdE; ribonucleoside-diphosphate reductase beta chain: nrdF, NCTC10437_03350.
Step 6: dCDP <=> dCTP. ATP + dCDP <=> ADP + dCTP (R02326, EC 2.7.4.6). Catalysed by nucleoside-diphosphate kinase: ndkA.
Step 7: New starting compound: UDP <=> dUDP. dUDP + Thioredoxin disulfide + H2O <=> Thioredoxin + UDP (R02018, EC 1.17.4.1). Catalysed by ribonucleoside-diphosphate reductase alpha chain: nrdE; ribonucleoside-diphosphate reductase beta chain: nrdF, NCTC10437_03350.
Step 8: dUDP <=> dUTP. ATP + dUDP <=> ADP + dUTP (R02331, EC 2.7.4.6). Catalysed by nucleoside-diphosphate kinase: ndkA.

## Siroheme biosynthesis, glutamyl-tRNA => siroheme (module M00846, complete in this genome)
Step 1: L-Glutamyl-tRNA(Glu) <=> (S)-4-Amino-5-oxopentanoate. Reaction R04109 (hemA), as in step 1 of module M00926.
Step 2: (S)-4-Amino-5-oxopentanoate <=> 5-Aminolevulinate. Reaction R02272 (hemL1, hemL2), as in step 2 of module M00926.
Step 3: 5-Aminolevulinate <=> Porphobilinogen. Reaction R00036 (hemB), as in step 3 of module M00926.
Step 4: Porphobilinogen <=> Hydroxymethylbilane. Reaction R00084 (hemC), as in step 4 of module M00926.
Step 5: Hydroxymethylbilane <=> Uroporphyrinogen III. Reaction R03165 (NCTC10437_00294, cysG_1), as in step 5 of module M00926.
Step 6: Uroporphyrinogen III <=> Precorrin 2. 2 S-Adenosyl-L-methionine + Uroporphyrinogen III <=> 2 S-Adenosyl-L-homocysteine + Precorrin 2 (R03194, EC 2.1.1.107). Catalysed by uroporphyrin-III C-methyltransferase / precorrin-2 dehydrogenase / sirohydrochlorin ferrochelatase: cysG_2 (NCTC10437_02167); uroporphyrinogen III methyltransferase / synthase: cysG_1.
Step 7: Precorrin 2 <=> Sirohydrochlorin. Precorrin 2 + NAD+ <=> Sirohydrochlorin + NADH + H+ (R03947, EC 1.3.1.76). Catalysed by uroporphyrin-III C-methyltransferase / precorrin-2 dehydrogenase / sirohydrochlorin ferrochelatase: cysG_2.
Step 8: Sirohydrochlorin <=> Siroheme. Siroheme + 2 H+ <=> Fe2+ + Sirohydrochlorin (R02864, EC 4.99.1.4). Catalysed by uroporphyrin-III C-methyltransferase / precorrin-2 dehydrogenase / sirohydrochlorin ferrochelatase: cysG_2.

## Shikimate pathway, phosphoenolpyruvate + erythrose-4P => chorismate (module M00022, complete in this genome)
Step 1: Phosphoenolpyruvate + D-Erythrose 4-phosphate <=> 2-Dehydro-3-deoxy-D-arabino-heptonate 7-phosphate. Phosphoenolpyruvate + D-Erythrose 4-phosphate + H2O <=> 2-Dehydro-3-deoxy-D-arabino-heptonate 7-phosphate + Orthophosphate (R01826, EC 2.5.1.54). Catalysed by 3-deoxy-7-phosphoheptulonate synthase: aroG_1 (NCTC10437_01217), aroG_2 (NCTC10437_03427).
Step 2: 2-Dehydro-3-deoxy-D-arabino-heptonate 7-phosphate <=> 3-Dehydroquinate. 2-Dehydro-3-deoxy-D-arabino-heptonate 7-phosphate <=> 3-Dehydroquinate + Orthophosphate (R03083, EC 4.2.3.4). Catalysed by 3-dehydroquinate synthase: aroB_1 (NCTC10437_02491).
Step 3: 3-Dehydroquinate <=> 3-Dehydroshikimate. 3-Dehydroquinate <=> 3-Dehydroshikimate + H2O (R03084, EC 4.2.1.10). Catalysed by 3-dehydroquinate dehydratase II: aroQ (NCTC10437_01490).
